Purine metabolism in Campylobacter hominis ATCC BAA-381
Subsystem of KBase model GCF_000017585.1, a genome-scale metabolic model of Campylobacter hominis ATCC BAA-381. It holds 31 reactions and 22 genes.
The model file names no subsystems; reactions are grouped by the subsystem or pathway that their identifiers have in BiGG, VMH, KEGG or MetaCyc, so a group may be only a fragment of its pathway.

reaction | equation | compartment | EC | gene rule | PMID
rxn00242_c0: guanosine-3',5'-bis(diphosphate) 3'-diphosphohydrolase | H2O + Guanosine 3',5'-bis(diphosphate) → PPi + GDP | cytosol | 3.1.7.2 | CHAB381_RS05990 | -
rxn00097_c0: ATP:AMP phosphotransferase | ATP + AMP + H+ ⇌ 2 ADP | cytosol | 2.7.4.3 | CHAB381_RS01445 | -
rxn02938_c0: 1-(5-Phospho-D-ribosyl)-5-amino-4-imidazolecarboxylate carboxy-lyase | H+ + 5'-Phosphoribosyl-4-carboxy-5-aminoimidazole → CO2 + AIR | cytosol | 4.1.1.21 | CHAB381_RS06985 or CHAB381_RS06985 | -
rxn02937_c0: 2-(Formamido)-N1-(5-phosphoribosyl)acetamidine cyclo-ligase (ADP-forming) | ATP + 5'-Phosphoribosylformylglycinamidine ⇌ ADP + Phosphate + H+ + AIR | cytosol | 6.3.3.1 | CHAB381_RS00550 | -
rxn04457_c0: rxn04457 | 5-Hydroxy-2-oxo-4-ureido-2,5-dihydro-1H-imidazole-5-carboxylate → CO2 + (R)-Allantoin | cytosol | - | - | -
rxn00139_c0: AMP:diphosphate phospho-D-ribosyltransferase | PRPP + Adenine → PPi + AMP + H+ | cytosol | 2.4.2.7, 2.4.2.8 | CHAB381_RS04880 | -
rxn00790_c0: 5-phosphoribosylamine:diphosphate phospho-alpha-D-ribosyltransferase (glutamate-amidating) | H2O + L-Glutamine + PRPP → PPi + L-Glutamate + H+ + 5-Phosphoribosylamine | cytosol | 2.4.2.14 | CHAB381_RS06355 | -
rxn02895_c0: 5-Phospho-D-ribosylamine:glycine ligase (ADP-forming) | ATP + Glycine + 5-Phosphoribosylamine → ADP + Phosphate + H+ + GAR | cytosol | 6.3.4.13 | CHAB381_RS01155 | -
rxn03004_c0: 10-Formyltetrahydrofolate:5'-phosphoribosylglycinamide formyltransferase | 10-Formyltetrahydrofolate + GAR ⇌ H+ + Tetrahydrofolate + N-Formyl-GAR | cytosol | 2.1.2.2 | CHAB381_RS00130 | -
rxn03137_c0: 10-Formyltetrahydrofolate:5'-phosphoribosyl-5-amino-4-imidazolecarboxamide formyltransferase | 10-Formyltetrahydrofolate + AICAR ⇌ Tetrahydrofolate + FAICAR | cytosol | 2.1.2.3 | CHAB381_RS03180 | -
rxn00832_c0: IMP 1,2-hydrolase (decyclizing) | H2O + IMP ⇌ FAICAR | cytosol | 2.1.2.3, 3.5.4.10 | CHAB381_RS03180 | -
rxn03084_c0: 5'-Phosphoribosylformylglycinamide:L-glutamine amido-ligase (ADP-forming) | H2O + ATP + L-Glutamine + N-Formyl-GAR → ADP + Phosphate + L-Glutamate + H+ + 5'-Phosphoribosylformylglycinamidine | cytosol | 6.3.5.3 | CHAB381_RS03165 and CHAB381_RS03980 and CHAB381_RS03985 | -
rxn00237_c0: ATP:GDP phosphotransferase | ATP + GDP ⇌ ADP + GTP | cytosol | 2.7.4.6 | CHAB381_RS06925 | -
rxn00838_c0: IMP:L-aspartate ligase (GDP-forming) | GTP + L-Aspartate + IMP → Phosphate + GDP + 2 H+ + Adenylosuccinate | cytosol | 6.3.4.4 | CHAB381_RS06400 | -
rxn00800_c0: N6-(1,2-dicarboxyethyl)AMP AMP-lyase (fumarate-forming) | Adenylosuccinate ⇌ AMP + Fumarate | cytosol | 4.3.2.2 | CHAB381_RS08130 | -
rxn03136_c0: 1-(5'-Phosphoribosyl)-5-amino-4-(N-succinocarboxamide)-imidazole AMP-lyase | SAICAR ⇌ H+ + Fumarate + AICAR | cytosol | 4.3.2.2 | CHAB381_RS08130 | -
rxn01509_c0: ATP:(d)GMP phosphotransferase | ATP + H+ + dGMP ⇌ ADP + dGDP | cytosol | 2.7.4.12, 2.7.4.8 | CHAB381_RS05850 | -
rxn01353_c0: ATP:dGDP phosphotransferase | ATP + dGDP ⇌ ADP + dGTP | cytosol | 2.7.4.6 | CHAB381_RS06925 | -
rxn00915_c0: GMP:diphosphate 5-phospho-alpha-D-ribosyltransferase | PRPP + Guanine → PPi + H+ + GMP | cytosol | 2.4.2.22, 2.4.2.7, 2.4.2.8 | CHAB381_RS03920 | -
rxn00239_c0: ATP:GMP phosphotransferase | ATP + H+ + GMP ⇌ ADP + GDP | cytosol | 2.7.4.8 | CHAB381_RS05850 | -
rxn03147_c0: 1-(5-Phosphoribosyl)-5-amino-4-carboxyimidazole:L-aspartate ligase (ADP-forming) | ATP + L-Aspartate + 5'-Phosphoribosyl-4-carboxy-5-aminoimidazole → ADP + Phosphate + H+ + SAICAR | cytosol | 6.3.2.6 | CHAB381_RS03990 | -
rxn01544_c0: XMP:pyrophosphate phosphoribosyltransferase | PRPP + XAN → PPi + H+ + XMP | cytosol | 2.4.2.22, 2.4.2.8 | CHAB381_RS03920 | -
rxn00834_c0: IMP:NAD+ oxidoreductase | H2O + NAD + IMP ⇌ NADH + H+ + XMP | cytosol | 1.1.1.205 | CHAB381_RS04255 | -
rxn00917_c0: Xanthosine-5'-phosphate:L-glutamine amido-ligase (AMP-forming) | H2O + ATP + L-Glutamine + XMP → PPi + AMP + L-Glutamate + 3 H+ + GMP | cytosol | 6.3.5.2 | - | -
rxn00515_c0: ATP:IDP phosphotransferase | ATP + IDP ⇌ ADP + ITP | cytosol | 2.7.4.6 | CHAB381_RS06925 | -
rxn05231_c0: 2'-Deoxyadenosine 5'-diphosphate:oxidized-thioredoxin 2'-oxidoreductase | ADP + trdrd → H2O + dADP + trdox | cytosol | 1.17.4.1 | CHAB381_RS00960 or CHAB381_RS08085 | -
rxn01127_c0: ATP:dAMP phosphotransferase | ATP + H+ + dAMP ⇌ ADP + dADP | cytosol | 2.7.4.11, 2.7.4.3 | CHAB381_RS01445 | -
rxn00839_c0: ATP:dADP phosphotransferase | ATP + dADP ⇌ ADP + dATP | cytosol | 2.7.4.6 | CHAB381_RS06925 | -
rxn00303_c0: ATP:GTP 3'-diphosphotransferase | ATP + GTP ⇌ AMP + 2 H+ + Guanosine 5'-triphosphate,3'-diphosphate | cytosol | 2.7.6.5 | CHAB381_RS05990 | -
rxn00065_c0: ATP diphosphate-lyase (cyclizing; 3',5'-cyclic-AMP-forming) | ATP → PPi + H+ + cAMP | cytosol | 4.6.1.1 | CHAB381_RS03040 or CHAB381_RS03040 | -
rxn05233_c0: 2'-Deoxyguanosine 5'-diphosphate:oxidized-thioredoxin 2'-oxidoreductase | GDP + trdrd → H2O + dGDP + trdox | cytosol | 1.17.4.1 | CHAB381_RS00960 or CHAB381_RS08085 | -

Genes: CHAB381_RS08130, CHAB381_RS05990, CHAB381_RS01445, CHAB381_RS06985, CHAB381_RS04880, CHAB381_RS06355, CHAB381_RS06925, CHAB381_RS06400, CHAB381_RS05850, CHAB381_RS03920, CHAB381_RS03990, CHAB381_RS03180, CHAB381_RS01155, CHAB381_RS00960, CHAB381_RS08085, CHAB381_RS03040, CHAB381_RS00550, CHAB381_RS04255, CHAB381_RS03165, CHAB381_RS03980, CHAB381_RS03985, CHAB381_RS00130